Pathway: Metabolic pathways - Methylovirgula ligni (part 4 of 6)
KEGG pathway mlg01100
Organism: Methylovirgula ligni (Prokaryotes > Bacteria > Alphaproteobacteria > Methylovirgula)
The steps and any description are KEGG's general ones. This genome's genes are matched to them by orthology.

Pyridoxal phosphate biosynthesis, erythrose-4P => pyridoxal-P (module M00124, partly present)
(6) 3-Amino-2-oxopropyl phosphate <=> Pyridoxine phosphate. 3-Amino-2-oxopropyl phosphate + 1-Deoxy-D-xylulose 5-phosphate <=> Pyridoxine phosphate + Orthophosphate + 2 H2O (R05838, EC 2.6.99.2). Catalysed by pyridoxine 5-phosphate synthase: CWB41_10200.
(7) Pyridoxine phosphate <=> Pyridoxal phosphate. Pyridoxine phosphate + Oxygen <=> Hydrogen peroxide + Pyridoxal phosphate (R00278, EC 1.4.3.5). Catalysed by pyridoxamine 5'-phosphate oxidase: pdxH (CWB41_15400).

Methylcitrate cycle (module M00982, partly present)
(1) Oxaloacetate + Propanoyl-CoA <=> 2-Methylcitrate. Reaction R00931. No gene is listed for this step.
(2) 2-Methylcitrate <=> 2-Methyl-trans-aconitate. Reaction R11263. No gene is listed for this step.
(3) 2-Methyl-trans-aconitate <=> (Z)-But-2-ene-1,2,3-tricarboxylate. Reaction R11264. No gene is listed for this step.
(4) (Z)-But-2-ene-1,2,3-tricarboxylate <=> (2S,3R)-3-Hydroxybutane-1,2,3-tricarboxylate. (2S,3R)-3-Hydroxybutane-1,2,3-tricarboxylate <=> (Z)-But-2-ene-1,2,3-tricarboxylate + H2O (R04425, EC 4.2.1.99). Catalysed by aconitate hydratase A / 2-methylisocitrate dehydratase: acnA.
(5) (2S,3R)-3-Hydroxybutane-1,2,3-tricarboxylate <=> Succinate. (2S,3R)-3-Hydroxybutane-1,2,3-tricarboxylate <=> Pyruvate + Succinate (R00409, EC 4.1.3.30). Catalysed by isocitrate/methylisocitrate lyase: CWB41_11910.
(6) Succinate <=> Fumarate. Reaction R02164 (CWB41_02595, CWB41_02590, sdhC, sdhD), as in step 8 of module M00009.
(7) Fumarate <=> (S)-Malate. Reaction R01082 (CWB41_09170, fumC), as in step 9 of module M00009.
(8) (S)-Malate <=> Oxaloacetate. Reaction R00342 (mdh), as in step 10 of module M00009.

Pantothenate biosynthesis, valine/L-aspartate => pantothenate (module M00119, partly present)
(1) L-Valine <=> 3-Methyl-2-oxobutanoic acid. Reaction R01214 (CWB41_00645, CWB41_06320, CWB41_08340), as in step 5 of module M00019.
(2) 3-Methyl-2-oxobutanoic acid <=> 2-Dehydropantoate. 5,10-Methylenetetrahydrofolate + 3-Methyl-2-oxobutanoic acid + H2O <=> Tetrahydrofolate + 2-Dehydropantoate (R01226, EC 2.1.2.11). Catalysed by 3-methyl-2-oxobutanoate hydroxymethyltransferase: panB (CWB41_03595).
(3) 2-Dehydropantoate <=> (R)-Pantoate. (R)-Pantoate + NADP+ <=> 2-Dehydropantoate + NADPH + H+ (R02472, EC 1.1.1.169). Catalysed by 2-dehydropantoate 2-reductase: CWB41_10545, CWB41_14410.
(4) New starting compound: L-Aspartate <=> beta-Alanine. Reaction R00489. No gene is listed for this step.
(5) (R)-Pantoate + beta-Alanine <=> Pantothenate. ATP + (R)-Pantoate + beta-Alanine <=> AMP + Diphosphate + Pantothenate (R02473, EC 6.3.2.1). Catalysed by pantoate--beta-alanine ligase: CWB41_11970.

Assimilatory sulfate reduction, sulfate => H2S (module M00176, partly present)
(1) Sulfate <=> Adenylyl sulfate. ATP + Sulfate <=> Diphosphate + Adenylyl sulfate (R00529, EC 2.7.7.4). Catalysed by bifunctional enzyme CysN/CysC: CWB41_06285; sulfate adenylyltransferase subunit 2: CWB41_06280.
(2) Adenylyl sulfate <=> 3'-Phosphoadenylyl sulfate. ATP + Adenylyl sulfate <=> ADP + 3'-Phosphoadenylyl sulfate (R00509, EC 2.7.1.25). Catalysed by bifunctional enzyme CysN/CysC: CWB41_06285.
(3) 3'-Phosphoadenylyl sulfate <=> Sulfite. Thioredoxin + 3'-Phosphoadenylyl sulfate <=> Thioredoxin disulfide + Sulfite + Adenosine 3',5'-bisphosphate (R02021, EC 1.8.4.8). Catalysed by phosphoadenosine phosphosulfate reductase: CWB41_14710.
(4) Sulfite <=> Hydrogen sulfide. Hydrogen sulfide + 3 NADP+ + 3 H2O <=> Sulfite + 3 NADPH + 3 H+ (R00858, EC 1.8.1.2). Catalysed by sulfite reductase (NADPH) hemoprotein beta-component: CWB41_14705.

Adenine ribonucleotide degradation, AMP => Urate (module M00958, partly present)
(1) AMP <=> IMP. Reaction R00181. No gene is listed for this step.
(2) IMP <=> Inosine. IMP + H2O <=> Inosine + Orthophosphate (R01126, EC 3.1.3.5). Catalysed by 5'/3'-nucleotidase: CWB41_15540.
(3) From the substrate of step 1: AMP <=> Adenosine. AMP + H2O <=> Adenosine + Orthophosphate (R00183, EC 3.1.3.5). Catalysed by 5'/3'-nucleotidase: CWB41_15540.
(4) Adenosine <=> Inosine. Adenosine + H2O <=> Inosine + Ammonia (R01560, EC 3.5.4.4). Catalysed by purine-nucleoside/S-methyl-5'-thioadenosine phosphorylase / adenosine deaminase: CWB41_04020.
(5) Inosine <=> Hypoxanthine. Inosine + Orthophosphate <=> Hypoxanthine + alpha-D-Ribose 1-phosphate (R01863, EC 2.4.2.1). Catalysed by purine-nucleoside/S-methyl-5'-thioadenosine phosphorylase / adenosine deaminase: CWB41_04020.
(6) Hypoxanthine <=> Xanthine. Reaction R01768 or R01769. No gene is listed for this step.
(7) Xanthine <=> Urate. Reaction R02103 or R02107. No gene is listed for this step.

Methanofuran biosynthesis (module M00935, partly present)
(1) D-Glyceraldehyde 3-phosphate <=> (5-Formylfuran-3-yl)methyl phosphate. (5-Formylfuran-3-yl)methyl phosphate + Orthophosphate + 2 H2O <=> 2 D-Glyceraldehyde 3-phosphate (R10935, EC 4.2.3.153). Catalysed by (5-formylfuran-3-yl)methyl phosphate synthase: CWB41_06090.
(2) (5-Formylfuran-3-yl)methyl phosphate <=> [5-(Aminomethyl)furan-3-yl]methyl phosphate. Reaction R11038. No gene is listed for this step.
(3) [5-(Aminomethyl)furan-3-yl]methyl phosphate <=> [5-(Aminomethyl)furan-3-yl]methyl diphosphate. [5-(Aminomethyl)furan-3-yl]methyl phosphate + ATP <=> [5-(Aminomethyl)furan-3-yl]methyl diphosphate + ADP (R11039, EC 2.7.4.31). Catalysed by 5-(aminomethyl)-3-furanmethanol phosphate kinase: CWB41_06085.
(4) New starting compound: L-Tyrosine <=> Tyramine. L-Tyrosine <=> Tyramine + CO2 (R00736, EC 4.1.1.28). Catalysed by aromatic-L-amino-acid/L-tryptophan decarboxylase: CWB41_07570.
(5) Tyramine <=> gamma-Glutamyltyramine. Reaction R10902. No gene is listed for this step.
(6) [5-(Aminomethyl)furan-3-yl]methyl diphosphate + gamma-Glutamyltyramine <=> (4-{4-[2-(gamma-L-Glutamylamino)ethyl]phenoxymethyl}furan-2-yl)methanamine. [5-(Aminomethyl)furan-3-yl]methyl diphosphate + gamma-Glutamyltyramine <=> (4-{4-[2-(gamma-L-Glutamylamino)ethyl]phenoxymethyl}furan-2-yl)methanamine + Diphosphate (R11040, EC 2.5.1.131). Catalysed by (4-(4-[2-(gamma-L-glutamylamino)ethyl]phenoxymethyl)furan-2-yl)methanamine synthase: CWB41_06070.

Isoleucine biosynthesis, pyruvate => 2-oxobutanoate (module M00535, partly present)
(1) Pyruvate <=> (R)-2-Methylmalate. Reaction R07399. No gene is listed for this step.
(2) (R)-2-Methylmalate <=> 2-Methylmaleate. (R)-2-Methylmalate <=> 2-Methylmaleate + H2O (R03896, EC 4.2.1.35). Catalysed by 3-isopropylmalate/(R)-2-methylmalate dehydratase large subunit: leuC, CWB41_06970; 3-isopropylmalate/(R)-2-methylmalate dehydratase small subunit: leuD.
(3) 2-Methylmaleate <=> D-erythro-3-Methylmalate. 2-Methylmaleate + H2O <=> D-erythro-3-Methylmalate (R03898, EC 4.2.1.35). Catalysed by 3-isopropylmalate/(R)-2-methylmalate dehydratase large subunit: leuC, CWB41_06970; 3-isopropylmalate/(R)-2-methylmalate dehydratase small subunit: leuD.
(4) D-erythro-3-Methylmalate <=> 2-Oxobutanoate. 2-Oxobutanoate + CO2 + NADH + H+ <=> D-erythro-3-Methylmalate + NAD+ (R00994, EC 1.1.1.85). Catalysed by 3-isopropylmalate dehydrogenase: leuB.

Ketone body biosynthesis, acetyl-CoA => acetoacetate/3-hydroxybutyrate/acetone (module M00088, partly present)
(1) Acetyl-CoA <=> Acetoacetyl-CoA. 2 Acetyl-CoA <=> CoA + Acetoacetyl-CoA (R00238, EC 2.3.1.9). Catalysed by acetyl-CoA C-acetyltransferase: CWB41_09215.
(2) Acetoacetyl-CoA + Acetyl-CoA <=> (S)-3-Hydroxy-3-methylglutaryl-CoA. Reaction R01978. No gene is listed for this step.
(3) (S)-3-Hydroxy-3-methylglutaryl-CoA <=> Acetoacetate + Acetyl-CoA. Reaction R01360. No gene is listed for this step.
(4) Acetoacetate <=> (R)-3-Hydroxybutanoate. (R)-3-Hydroxybutanoate + NAD+ <=> Acetoacetate + NADH + H+ (R01361, EC 1.1.1.30). Catalysed by 3-hydroxybutyrate dehydrogenase: CWB41_09260.
(5) From the product of step 3: Acetoacetate <=> Acetone. Acetoacetate <=> Acetone + CO2 (R01366, EC 4.1.1.4). Catalysed by acetoacetate decarboxylase: CWB41_08665.

Thiamine salvage pathway, HMP/HET => TMP (module M00899, partly present)
(1) 5-(2-Hydroxyethyl)-4-methylthiazole <=> 4-Methyl-5-(2-phosphooxyethyl)thiazole. Reaction R04448. No gene is listed for this step.
(2) New starting compound: 4-Amino-5-hydroxymethyl-2-methylpyrimidine <=> 4-Amino-2-methyl-5-(phosphooxymethyl)pyrimidine. ATP + 4-Amino-5-hydroxymethyl-2-methylpyrimidine <=> ADP + 4-Amino-2-methyl-5-(phosphooxymethyl)pyrimidine (R03471, EC 2.7.1.49). Catalysed by hydroxymethylpyrimidine/phosphomethylpyrimidine kinase: thiD.
(3) 4-Amino-2-methyl-5-(phosphooxymethyl)pyrimidine <=> 4-Amino-5-hydroxymethyl-2-methylpyrimidine diphosphate. Reaction R04509 (thiD), as in step 7 of module M00895.
(4) 4-Amino-5-hydroxymethyl-2-methylpyrimidine diphosphate + 4-Methyl-5-(2-phosphooxyethyl)thiazole <=> Thiamin monophosphate. 4-Amino-5-hydroxymethyl-2-methylpyrimidine diphosphate + 4-Methyl-5-(2-phosphooxyethyl)thiazole <=> Diphosphate + Thiamin monophosphate (R03223, EC 2.5.1.3). Catalysed by thiamine-phosphate pyrophosphorylase: CWB41_09075, CWB41_09135.

UDP-MurNAc biosynthesis, anhMurNAc => UDP-MurNAc (module M00996, partly present)
(1) 1,6-Anhydro-N-acetyl-beta-muramate <=> N-Acetylmuramic acid 6-phosphate. ATP + 1,6-Anhydro-N-acetyl-beta-muramate + H2O <=> ADP + N-Acetylmuramic acid 6-phosphate (R12755, EC 2.7.1.170). Catalysed by anhydro-N-acetylmuramic acid kinase: CWB41_12985.
(2) N-Acetylmuramic acid 6-phosphate <=> N-Acetylmuramate. Reaction R11785. No gene is listed for this step.
(3) N-Acetylmuramate <=> N-Acetylmuramic acid alpha-1-phosphate. N-Acetylmuramate + ATP <=> N-Acetylmuramic acid alpha-1-phosphate + ADP (R11024, EC 2.7.1.221). Catalysed by N-acetylmuramate 1-kinase: CWB41_09285.
(4) N-Acetylmuramic acid alpha-1-phosphate <=> UDP-N-acetylmuramate. N-Acetylmuramic acid alpha-1-phosphate + UTP <=> UDP-N-acetylmuramate + Diphosphate (R11025, EC 2.7.7.99). Catalysed by N-acetyl-alpha-D-muramate 1-phosphate uridylyltransferase: CWB41_09280.

Serine biosynthesis, glycerate-3P => serine (module M00020, partly present)
(1) 3-Phospho-D-glycerate <=> 3-Phosphonooxypyruvate. Reaction R01513. No gene is listed for this step.
(2) 3-Phosphonooxypyruvate <=> O-Phospho-L-serine. O-Phospho-L-serine + 2-Oxoglutarate <=> 3-Phosphonooxypyruvate + L-Glutamate (R04173, EC 2.6.1.52). Catalysed by phosphoserine aminotransferase: CWB41_00230.
(3) O-Phospho-L-serine <=> L-Serine. O-Phospho-L-serine + H2O <=> L-Serine + Orthophosphate (R00582, EC 3.1.3.3). Catalysed by phosphoserine phosphatase: serB (CWB41_00945).

C10-C20 isoprenoid biosynthesis, bacteria (module M00364, partly present)
(1) Dimethylallyl diphosphate + Isopentenyl diphosphate <=> Geranyl diphosphate. Dimethylallyl diphosphate + Isopentenyl diphosphate <=> Diphosphate + Geranyl diphosphate (R01658, EC 2.5.1.1). Catalysed by farnesyl diphosphate synthase: CWB41_09235.
(2) Geranyl diphosphate + Isopentenyl diphosphate <=> trans,trans-Farnesyl diphosphate. Geranyl diphosphate + Isopentenyl diphosphate <=> Diphosphate + trans,trans-Farnesyl diphosphate (R02003, EC 2.5.1.10). Catalysed by farnesyl diphosphate synthase: CWB41_09235.
(3) trans,trans-Farnesyl diphosphate + Isopentenyl diphosphate <=> Geranylgeranyl diphosphate. Reaction R02061. No gene is listed for this step.

Methionine degradation (module M00035, partly present)
(1) L-Methionine <=> S-Adenosyl-L-methionine. Orthophosphate + Diphosphate + S-Adenosyl-L-methionine <=> ATP + L-Methionine + H2O (R00177, EC 2.5.1.6). Catalysed by S-adenosylmethionine synthetase: CWB41_03970.
(2) S-Adenosyl-L-methionine <=> S-Adenosyl-L-homocysteine. Reaction R04858. No gene is listed for this step.
(3) S-Adenosyl-L-homocysteine <=> L-Homocysteine. S-Adenosyl-L-homocysteine + H2O <=> Adenosine + L-Homocysteine (R00192, EC 3.13.2.1). Catalysed by adenosylhomocysteinase: CWB41_09300.
(4) L-Serine + L-Homocysteine <=> L-Cystathionine. Reaction R01290. No gene is listed for this step.

Polyamine biosynthesis, arginine => agmatine => putrescine => spermidine (module M00133, partly present)
(1) L-Arginine <=> Agmatine. L-Arginine <=> Agmatine + CO2 (R00566, EC 4.1.1.19). Catalysed by arginine decarboxylase: CWB41_01040.
(2) Agmatine <=> Putrescine. Agmatine + H2O <=> Putrescine + Urea (R01157, EC 3.5.3.11). Catalysed by agmatinase: speB (CWB41_01035).
(3) New starting compound: S-Adenosyl-L-methionine <=> S-Adenosylmethioninamine. Reaction R00178. No gene is listed for this step.
(4) S-Adenosylmethioninamine + Putrescine <=> Spermidine. Reaction R01920. No gene is listed for this step.

UDP-Glc biosynthesis, Glc => UDP-Glc (module M00549, partly present)
(1) alpha-D-Glucose <=> alpha-D-Glucose 6-phosphate. Reaction R01786 or R02189. No gene is listed for this step.
(2) alpha-D-Glucose 6-phosphate <=> D-Glucose 1-phosphate. D-Glucose 1-phosphate <=> alpha-D-Glucose 6-phosphate (R00959, EC 5.4.2.2). Catalysed by phosphomannomutase / phosphoglucomutase: CWB41_01170.
(3) D-Glucose 1-phosphate <=> UDP-glucose. UTP + D-Glucose 1-phosphate <=> Diphosphate + UDP-glucose (R00289, EC 2.7.7.9). Catalysed by UTP--glucose-1-phosphate uridylyltransferase: galU (CWB41_01390).

Guanine ribonucleotide degradation, GMP => Urate (module M00959, partly present)
(1) GMP <=> Guanosine. GMP + H2O <=> Guanosine + Orthophosphate (R01227, EC 3.1.3.5). Catalysed by 5'/3'-nucleotidase: CWB41_15540.
(2) Guanosine <=> Guanine. Guanosine + Orthophosphate <=> Guanine + alpha-D-Ribose 1-phosphate (R02147, EC 2.4.2.1). Catalysed by purine-nucleoside/S-methyl-5'-thioadenosine phosphorylase / adenosine deaminase: CWB41_04020.
(3) Guanine <=> Xanthine. Reaction R01676. No gene is listed for this step.
(4) Xanthine <=> Urate. Reaction R02103 or R02107. No gene is listed for this step.

GDP-DDmanHep biosynthesis, sedoheptulose-7P => GDP-DDmanHep (module M01028, partly present)
(1) Sedoheptulose 7-phosphate <=> D-glycero-alpha-D-manno-Heptose 7-phosphate (R09769, EC 5.3.1.28). Catalysed by D-sedoheptulose 7-phosphate isomerase: CWB41_06525.
(2) D-glycero-alpha-D-manno-Heptose 7-phosphate <=> D-glycero-alpha-D-manno-Heptose 1,7-bisphosphate. D-glycero-alpha-D-manno-Heptose 7-phosphate + ATP <=> D-glycero-alpha-D-manno-Heptose 1,7-bisphosphate + ADP (R09770, EC 2.7.1.168). Catalysed by D-glycero-alpha-D-manno-heptose-7-phosphate kinase: CWB41_06520.
(3) D-glycero-alpha-D-manno-Heptose 1,7-bisphosphate <=> D-glycero-alpha-D-manno-Heptose 1-phosphate. Reaction R09771. No gene is listed for this step.
(4) D-glycero-alpha-D-manno-Heptose 1-phosphate <=> GDP-D-glycero-alpha-D-manno-heptose. Reaction R09772. No gene is listed for this step.

Further reactions
  Palmitoyl-CoA <=> trans-Hexadec-2-enoyl-CoA. Palmitoyl-CoA + FAD <=> trans-Hexadec-2-enoyl-CoA + FADH2 (R01279, EC 1.3.8.7). Catalysed by acyl-CoA dehydrogenase: CWB41_06940, CWB41_08305.
  Tetradecanoyl-CoA <=> trans-Tetradec-2-enoyl-CoA. Tetradecanoyl-CoA + FAD <=> trans-Tetradec-2-enoyl-CoA + FADH2 (R03990, EC 1.3.8.7). Catalysed by acyl-CoA dehydrogenase: CWB41_06940, CWB41_08305.
  Lauroyl-CoA <=> 2-trans-Dodecenoyl-CoA. Lauroyl-CoA + FAD <=> 2-trans-Dodecenoyl-CoA + FADH2 (R03857, EC 1.3.8.7). Catalysed by acyl-CoA dehydrogenase: CWB41_06940, CWB41_08305.
  Decanoyl-CoA <=> trans-Dec-2-enoyl-CoA. Decanoyl-CoA + FAD <=> trans-Dec-2-enoyl-CoA + FADH2 (R04754, EC 1.3.8.7). Catalysed by acyl-CoA dehydrogenase: CWB41_06940, CWB41_08305.
  Octanoyl-CoA <=> trans-Oct-2-enoyl-CoA. Octanoyl-CoA + FAD <=> trans-Oct-2-enoyl-CoA + FADH2 (R03777, EC 1.3.8.7). Catalysed by acyl-CoA dehydrogenase: CWB41_06940, CWB41_08305.
  Hexanoyl-CoA <=> trans-Hex-2-enoyl-CoA. Hexanoyl-CoA + FAD <=> trans-Hex-2-enoyl-CoA + FADH2 (R04751, EC 1.3.8.7). Catalysed by acyl-CoA dehydrogenase: CWB41_06940, CWB41_08305.
  3-Oxohexanoyl-CoA <=> Butanoyl-CoA + Acetyl-CoA. Acetyl-CoA + Butanoyl-CoA <=> CoA + 3-Oxohexanoyl-CoA (R01177, EC 2.3.1.9). Catalysed by acetyl-CoA C-acetyltransferase: CWB41_09215.
  Butanoyl-CoA <=> Crotonoyl-CoA. Butanoyl-CoA + FAD <=> FADH2 + Crotonoyl-CoA (R01175, EC 1.3.8.7). Catalysed by acyl-CoA dehydrogenase: CWB41_06940, CWB41_08305.
  3-Oxopropanoate <=> 3-Hydroxypropanoate. 3-Hydroxypropanoate + NADP+ <=> 3-Oxopropanoate + NADPH + H+ (R09289, EC 1.1.1.-). Catalysed by 3-hydroxy acid dehydrogenase / malonic semialdehyde reductase: CWB41_08600.
  Propanoyl-CoA <=> L-erythro-3-Methylmalyl-CoA. Propanoyl-CoA + Glyoxylate <=> L-erythro-3-Methylmalyl-CoA (R00934, EC 4.1.3.24). Catalysed by malyl-CoA/(S)-citramalyl-CoA lyase: CWB41_04715.
  3-Methylfumaryl-CoA <=> (3S)-Citramalyl-CoA. 3-Methylfumaryl-CoA + H2O <=> (3S)-Citramalyl-CoA (R09282, EC 4.2.1.153). Catalysed by 3-methylfumaryl-CoA hydratase: CWB41_06950.
  (3S)-Citramalyl-CoA <=> Acetyl-CoA + Pyruvate (R00237, EC 4.1.3.25). Catalysed by malyl-CoA/(S)-citramalyl-CoA lyase: CWB41_04715.
  Pyruvate <=> Oxaloacetate. ATP + Pyruvate + HCO3- <=> ADP + Orthophosphate + Oxaloacetate (R00344, EC 6.4.1.1). Catalysed by pyruvate carboxylase: pyc (CWB41_01580).
  2-Oxoglutarate + Acetyl-CoA <=> (R)-2-Hydroxybutane-1,2,4-tricarboxylate. Acetyl-CoA + H2O + 2-Oxoglutarate <=> (R)-2-Hydroxybutane-1,2,4-tricarboxylate + CoA (R00271, EC 2.3.3.14). Catalysed by homocitrate synthase NifV: nifV (CWB41_08170).
  Acetoacetyl-CoA <=> (R)-3-Hydroxybutanoyl-CoA. (R)-3-Hydroxybutanoyl-CoA + NADP+ <=> Acetoacetyl-CoA + NADPH + H+ (R01977, EC 1.1.1.36). Catalysed by acetoacetyl-CoA reductase: CWB41_09220.
  2-Oxoglutarate <=> L-Glutamate. L-Glutamate + NADP+ + H2O <=> 2-Oxoglutarate + Ammonia + NADPH + H+ (R00248, EC 1.4.1.13). Catalysed by glutamate synthase (NADPH) large chain: CWB41_00005; glutamate synthase (NADPH) small chain: gltD (CWB41_16140).
  5'-Methylthioadenosine <=> S-Methyl-5-thio-D-ribose 1-phosphate. 5'-Methylthioadenosine + Orthophosphate <=> Adenine + S-Methyl-5-thio-D-ribose 1-phosphate (R01402, EC 2.4.2.28). Catalysed by 5'-methylthioadenosine phosphorylase: CWB41_04500; purine-nucleoside/S-methyl-5'-thioadenosine phosphorylase / adenosine deaminase: CWB41_04020.
  S-Methyl-5-thio-D-ribose 1-phosphate <=> S-Methyl-5-thio-D-ribulose 1-phosphate (R04420, EC 5.3.1.23). Catalysed by methylthioribose-1-phosphate isomerase: mtnA (CWB41_16120).
  Geranylgeranyl diphosphate <=> Prephytoene diphosphate. 2 Geranylgeranyl diphosphate <=> Diphosphate + Prephytoene diphosphate (R02065, EC 2.5.1.32). Catalysed by 15-cis-phytoene synthase: CWB41_10825.
  Prephytoene diphosphate <=> 15-cis-Phytoene. Prephytoene diphosphate <=> Diphosphate + 15-cis-Phytoene (R04218, EC 2.5.1.32). Catalysed by 15-cis-phytoene synthase: CWB41_10825.
  (5S,6S)-6-Amino-5-hydroxycyclohexa-1,3-diene-1-carboxylate <=> (1R,6S)-6-Amino-5-oxocyclohex-2-ene-1-carboxylate (R09707, EC 5.3.3.17). Catalysed by trans-2,3-dihydro-3-hydroxyanthranilate isomerase: CWB41_09785.
  5-Oxopentanoate <=> Glutarate. 5-Oxopentanoate + NAD+ + H2O <=> Glutarate + NADH + H+ (R02401, EC 1.2.1.20). Catalysed by succinate-semialdehyde dehydrogenase / glutarate-semialdehyde dehydrogenase: CWB41_01770, CWB41_08295, gabD (CWB41_10110), CWB41_13260.
  UDP-3-O-(3-hydroxytetradecanoyl)-D-glucosamine <=> UDP-2,3-bis(3-hydroxytetradecanoyl)glucosamine. UDP-3-O-(3-hydroxytetradecanoyl)-D-glucosamine + (3R)-3-Hydroxytetradecanoyl-[acyl-carrier protein] <=> UDP-2,3-bis(3-hydroxytetradecanoyl)glucosamine + Acyl-carrier protein (R04550, EC 2.3.1.191). Catalysed by UDP-3-O-[3-hydroxymyristoyl] glucosamine N-acyltransferase: lpxD (CWB41_12645).
  2,3,2'3'-Tetrakis(3-hydroxytetradecanoyl)-D-glucosaminyl-1,6-beta-D-glucosamine 1,4'-bisphosphate <=> 3-Deoxy-D-manno-octulosonyl-lipid IV(A). 2,3,2'3'-Tetrakis(3-hydroxytetradecanoyl)-D-glucosaminyl-1,6-beta-D-glucosamine 1,4'-bisphosphate + CMP-3-deoxy-D-manno-octulosonate <=> 3-Deoxy-D-manno-octulosonyl-lipid IV(A) + CMP (R04658, EC 2.4.99.12). Catalysed by 3-deoxy-D-manno-octulosonic-acid transferase: CWB41_09520.
  3-Deoxy-D-manno-octulosonyl-lipid IV(A) <=> KDO2-lipid IVA. 3-Deoxy-D-manno-octulosonyl-lipid IV(A) + CMP-3-deoxy-D-manno-octulosonate <=> KDO2-lipid IVA + CMP (R05074, EC 2.4.99.13). Catalysed by 3-deoxy-D-manno-octulosonic-acid transferase: CWB41_09520.
  alpha-D-Glucose 6-phosphate <=> beta-D-Glucose 6-phosphate (R02739, EC 5.3.1.9). Catalysed by glucose-6-phosphate isomerase: CWB41_03305.
  D-Ribulose 1-phosphate <=> Glycerone phosphate. D-Ribulose 1-phosphate <=> Glycerone phosphate + Glycolaldehyde (R12696, EC 4.1.2.17). Catalysed by L-fuculose-phosphate aldolase: CWB41_14730.
  Demethylmenaquinol <=> Menaquinol. Demethylmenaquinol + S-Adenosyl-L-methionine <=> Menaquinol + S-Adenosyl-L-homocysteine (R09736, EC 2.1.1.163). Catalysed by demethylmenaquinone methyltransferase / 2-methoxy-6-polyprenyl-1,4-benzoquinol methylase: CWB41_02075.
  trans-Cinnamate <=> cis-3-(3-Carboxyethenyl)-3,5-cyclohexadiene-1,2-diol. trans-Cinnamate + Oxygen + NADH + H+ <=> cis-3-(3-Carboxyethenyl)-3,5-cyclohexadiene-1,2-diol + NAD+ (R06783, EC 1.14.12.19). Catalysed by 3-phenylpropionate/trans-cinnamate dioxygenase ferredoxin reductase component: CWB41_06380.
  2-(1,2-Epoxy-1,2-dihydrophenyl)acetyl-CoA <=> 2-Oxepin-2(3H)-ylideneacetyl-CoA (R09837, EC 5.3.3.18). Catalysed by 2-(1,2-epoxy-1,2-dihydrophenyl)acetyl-CoA isomerase: CWB41_06955.
  3-Oxo-5,6-dehydrosuberyl-CoA <=> 5-Carboxy-2-pentenoyl-CoA. 3-Oxo-5,6-dehydrosuberyl-CoA + CoA <=> 5-Carboxy-2-pentenoyl-CoA + Acetyl-CoA (R09839, EC 2.3.1.223). Catalysed by 2-(1,2-epoxy-1,2-dihydrophenyl)acetyl-CoA isomerase: CWB41_06955.
  (3S)-3-Hydroxyadipyl-CoA <=> 3-Oxoadipyl-CoA. (3S)-3-Hydroxyadipyl-CoA + NAD+ <=> 3-Oxoadipyl-CoA + NADH + H+ (R06941, EC 1.1.1.157). Catalysed by 3-hydroxybutyryl-CoA dehydrogenase: CWB41_02705.
  Coproporphyrin III <=> Fe-coproporphyrin III. Fe-coproporphyrin III + 2 H+ <=> Coproporphyrin III + Fe2+ (R11329, EC 4.99.1.9). Catalysed by protoporphyrin/coproporphyrin ferrochelatase: CWB41_01375.
  L-Leucine <=> 4-Methyl-2-oxopentanoate. L-Leucine + 2-Oxoglutarate <=> 4-Methyl-2-oxopentanoate + L-Glutamate (R01090, EC 2.6.1.42). Catalysed by branched-chain amino acid aminotransferase: CWB41_00645, CWB41_06320, CWB41_08340.
  3-Methylbutanoyl-CoA <=> 3-Methylcrotonyl-CoA. 3-Methylbutanoyl-CoA + FAD <=> 3-Methylcrotonyl-CoA + FADH2 (R04095, EC 1.3.8.7). Catalysed by acyl-CoA dehydrogenase: CWB41_06940, CWB41_08305.
  Oxaloacetate <=> L-Aspartate. L-Aspartate + 2-Oxoglutarate <=> Oxaloacetate + L-Glutamate (R00355, EC 2.6.1.1). Catalysed by aspartate aminotransferase: CWB41_05780.
  CO2 <=> Formylmethanofuran. Formylmethanofuran + 2 Oxidized ferredoxin + H2O <=> Methanofuran + 2 Reduced ferredoxin + CO2 + 2 H+ (R03015, EC 1.2.7.12). Catalysed by formylmethanofuran dehydrogenase subunit A: CWB41_06015; formylmethanofuran dehydrogenase subunit B: CWB41_06020; formylmethanofuran dehydrogenase subunit C: CWB41_06005.
  Formylmethanofuran <=> 5-Formyl-5,6,7,8-tetrahydromethanopterin. Formylmethanofuran + 5,6,7,8-Tetrahydromethanopterin <=> Methanofuran + 5-Formyl-5,6,7,8-tetrahydromethanopterin (R03390, EC 2.3.1.101). Catalysed by formylmethanofuran--tetrahydromethanopterin N-formyltransferase: fhcD (CWB41_06010).
  5-Formyl-5,6,7,8-tetrahydromethanopterin <=> 5,10-Methenyltetrahydromethanopterin. 5,10-Methenyltetrahydromethanopterin + H2O <=> 5-Formyl-5,6,7,8-tetrahydromethanopterin + H+ (R03464, EC 3.5.4.27). Catalysed by methenyltetrahydromethanopterin cyclohydrolase: CWB41_06045.
  Glycine <=> 5-Aminolevulinate. Succinyl-CoA + Glycine <=> 5-Aminolevulinate + CoA + CO2 (R00830, EC 2.3.1.37). Catalysed by 5-aminolevulinate synthase: hemA (CWB41_03490).
  Sirohydrochlorin <=> Siroheme. Siroheme + 2 H+ <=> Fe2+ + Sirohydrochlorin (R02864, EC 4.99.1.4). Catalysed by uroporphyrin-III C-methyltransferase / precorrin-2 dehydrogenase / sirohydrochlorin ferrochelatase: CWB41_09015.
  N-Acetyl-L-citrulline <=> L-Citrulline. N-Acetyl-L-citrulline + H2O <=> Acetate + L-Citrulline (R09107, EC 3.5.1.16). Catalysed by acetylornithine deacetylase: argE.
  Anthraniloyl-CoA <=> 2-Methylquinolin-4-ol. Anthraniloyl-CoA + 2 Malonyl-CoA <=> 2-Methylquinolin-4-ol + 3 CO2 + 3 CoA (R12049, EC 2.3.1.-). Catalysed by acyl carrier protein: CWB41_00285, CWB41_07245, CWB41_12825.
  Indoleglycerol phosphate <=> Indole. Indoleglycerol phosphate <=> Indole + D-Glyceraldehyde 3-phosphate (R02340, EC 4.2.1.20). Catalysed by tryptophan synthase alpha chain: CWB41_08960; tryptophan synthase beta chain: trpB.
  Nitrogen <=> Ammonia. 16 ATP + Nitrogen + 8 Reduced ferredoxin + 8 H+ + 16 H2O <=> 16 Orthophosphate + 16 ADP + 8 Oxidized ferredoxin + 2 Ammonia + Hydrogen (R05185, EC 1.18.6.1). Catalysed by nitrogenase molybdenum-iron protein alpha chain: nifD (CWB41_08075); nitrogenase iron protein NifH: nifH (CWB41_08070); nitrogenase molybdenum-iron protein beta chain: nifK (CWB41_08080).
  Acetate <=> Acetyl-CoA. ATP + Acetate + CoA <=> AMP + Diphosphate + Acetyl-CoA (R00235, EC 6.2.1.1). Catalysed by acetyl-CoA synthetase: acs (CWB41_03290).
  5,10-Methylenetetrahydrofolate <=> 5-Methyltetrahydrofolate. 5-Methyltetrahydrofolate + NAD+ <=> 5,10-Methylenetetrahydrofolate + NADH + H+ (R07168, EC 1.5.1.54). Catalysed by methylenetetrahydrofolate reductase (NADH): metF (CWB41_00570).
  L-Tryptophan <=> Tryptamine. L-Tryptophan <=> Tryptamine + CO2 (R00685, EC 4.1.1.105, 4.1.1.28). Catalysed by aromatic-L-amino-acid/L-tryptophan decarboxylase: CWB41_07570.
  7,8-Dihydroneopterin 3'-triphosphate <=> 6-Pyruvoyltetrahydropterin. 7,8-Dihydroneopterin 3'-triphosphate <=> 6-Pyruvoyltetrahydropterin + Triphosphate (R04286, EC 4.2.3.12). Catalysed by 6-pyruvoyltetrahydropterin/6-carboxytetrahydropterin synthase: queD.
  Ammonia <=> L-Glutamine. ATP + L-Glutamate + Ammonia <=> ADP + Orthophosphate + L-Glutamine (R00253, EC 6.3.1.2). Catalysed by glutamine synthetase: glnT (CWB41_02760), CWB41_08530, glnA (CWB41_13730).
  (2R)-3-Sulfolactate <=> 3-Sulfopyruvate. (2R)-3-Sulfolactate + NAD+ <=> 3-Sulfopyruvate + NADH + H+ (R07136, EC 1.1.1.37). Catalysed by malate dehydrogenase: mdh.
  Sedoheptulose 7-phosphate <=> D-glycero-beta-D-manno-Heptose 7-phosphate (R05645, EC 5.3.1.28). Catalysed by D-sedoheptulose 7-phosphate isomerase: CWB41_06525.
  L-Tyrosine <=> 3-(4-Hydroxyphenyl)pyruvate. L-Tyrosine + 2-Oxoglutarate <=> 3-(4-Hydroxyphenyl)pyruvate + L-Glutamate (R00734, EC 2.6.1.1, 2.6.1.9). Catalysed by aspartate aminotransferase: CWB41_05780; histidinol-phosphate aminotransferase: CWB41_07600, CWB41_10000.
  Dihydroceramide <=> N-Acylsphingosine. Dihydroceramide + 2 Ferrocytochrome b5 + Oxygen + 2 H+ <=> N-Acylsphingosine + 2 Ferricytochrome b5 + 2 H2O (R06519, EC 1.14.19.17). Catalysed by sphingolipid 4-desaturase/C4-monooxygenase: CWB41_00255.
  Uracil <=> (Z)-3-Ureidoacrylate peracid. Uracil + Reduced FMN + Oxygen <=> (Z)-3-Ureidoacrylate peracid + FMN (R09936, EC 1.14.99.46). Catalysed by flavin reductase: CWB41_09500.
  8-Amino-7-(carboxyamino)nonanoate <=> Dethiobiotin. 8-Amino-7-(carboxyamino)nonanoate + ATP <=> Dethiobiotin + ADP + Orthophosphate (R12934, EC 6.3.3.3). Catalysed by dethiobiotin synthetase: bioD.
  L-Histidine <=> Hercynine. L-Histidine + 3 S-Adenosyl-L-methionine + H+ <=> Hercynine + 3 S-Adenosyl-L-homocysteine (R01169, EC 2.1.1.44). Catalysed by L-histidine Nalpha-methyltransferase: egtD (CWB41_07880).
  UDP-N-acetyl-alpha-D-glucosamine <=> UDP-N-acetyl-2-amino-2-deoxy-D-glucuronate. UDP-N-acetyl-alpha-D-glucosamine + 2 NAD+ + H2O <=> UDP-N-acetyl-2-amino-2-deoxy-D-glucuronate + 2 NADH + 2 H+ (R00421, EC 1.1.1.136). Catalysed by UDP-N-acetyl-D-glucosamine dehydrogenase: CWB41_07330.
  1D-myo-Inositol 3-phosphate <=> myo-Inositol. 1D-myo-Inositol 3-phosphate + H2O <=> myo-Inositol + Orthophosphate (R01187, EC 3.1.3.25). Catalysed by myo-inositol-1(or 4)-monophosphatase: CWB41_03885, CWB41_09510.
  N-Acetylputrescine <=> N4-Acetylaminobutanal. N-Acetylputrescine + H2O + Oxygen <=> N4-Acetylaminobutanal + Ammonia + Hydrogen peroxide (R04025, EC 1.4.3.4). Catalysed by monoamine oxidase: CWB41_07475.
  5-Hydroxy-L-tryptophan <=> Serotonin. 5-Hydroxy-L-tryptophan <=> Serotonin + CO2 (R02701, EC 4.1.1.28). Catalysed by aromatic-L-amino-acid/L-tryptophan decarboxylase: CWB41_07570.
  3,4-Dihydroxy-L-phenylalanine <=> Dopamine. 3,4-Dihydroxy-L-phenylalanine <=> Dopamine + CO2 (R02080, EC 4.1.1.28). Catalysed by aromatic-L-amino-acid/L-tryptophan decarboxylase: CWB41_07570.
  Dihydrolipoylprotein <=> Lipoylprotein. Dihydrolipoylprotein + NAD+ <=> Lipoylprotein + NADH + H+ (R03815, EC 1.8.1.4). Catalysed by dihydrolipoyl dehydrogenase: lpdA, CWB41_06230.
  UDP-alpha-D-galactose <=> UDP-glucose. UDP-glucose <=> UDP-alpha-D-galactose (R00291, EC 5.1.3.2). Catalysed by UDP-glucose 4-epimerase: galE (CWB41_01385).
  2-Oxo-2,3-dihydrofuran-5-acetate <=> 3-Oxoadipate. 2-Oxo-2,3-dihydrofuran-5-acetate + H2O <=> 3-Oxoadipate (R02991, EC 3.1.1.24). Catalysed by 3-oxoadipate enol-lactonase: pcaD (CWB41_09480).
  1-Acyl-sn-glycerol 3-phosphate <=> Phosphatidate. Phosphatidate + CoA <=> 1-Acyl-sn-glycerol 3-phosphate + Acyl-CoA (R02241, EC 2.3.1.51). Catalysed by 1-acyl-sn-glycerol-3-phosphate acyltransferase: CWB41_07575.
  (S)-1-Pyrroline-5-carboxylate <=> L-Proline. L-Proline + NAD+ <=> (S)-1-Pyrroline-5-carboxylate + NADH + H+ (R01248, EC 1.5.1.2). Catalysed by pyrroline-5-carboxylate reductase: CWB41_06295.
  Prephenate <=> Phenylpyruvate. Prephenate <=> Phenylpyruvate + H2O + CO2 (R01373, EC 4.2.1.51). Catalysed by prephenate dehydratase: CWB41_00185.
  Phenylpyruvate <=> L-Phenylalanine. L-Phenylalanine + 2-Oxoglutarate <=> Phenylpyruvate + L-Glutamate (R00694, EC 2.6.1.1, 2.6.1.9). Catalysed by aspartate aminotransferase: CWB41_05780; histidinol-phosphate aminotransferase: CWB41_07600, CWB41_10000.
  Prephenate <=> 3-(4-Hydroxyphenyl)pyruvate. Prephenate + NAD+ <=> 3-(4-Hydroxyphenyl)pyruvate + CO2 + NADH + H+ (R01728, EC 1.3.1.12). Catalysed by cyclohexadieny/prephenate dehydrogenase: CWB41_07595.
  Succinate semialdehyde <=> Succinate. Succinate semialdehyde + NAD+ + H2O <=> Succinate + NADH + H+ (R00713, EC 1.2.1.16). Catalysed by succinate-semialdehyde dehydrogenase / glutarate-semialdehyde dehydrogenase: CWB41_01770, CWB41_08295, gabD, CWB41_13260.
  Succinate semialdehyde <=> Succinate. Succinate semialdehyde + NADP+ + H2O <=> Succinate + NADPH + H+ (R00714, EC 1.2.1.16, 1.2.1.79). Catalysed by succinate-semialdehyde dehydrogenase / glutarate-semialdehyde dehydrogenase: CWB41_01770, CWB41_08295, gabD, CWB41_13260.
  L-Arogenate <=> L-Tyrosine. L-Arogenate + NAD+ <=> L-Tyrosine + CO2 + NADH + H+ (R00732, EC 1.3.1.43). Catalysed by cyclohexadieny/prephenate dehydrogenase: CWB41_07595.
  Phthalate <=> cis-4,5-Dihydroxycyclohexa-1(6),2-diene-1,2-dicarboxylate. Phthalate + Oxygen + NADH + H+ <=> cis-4,5-Dihydroxycyclohexa-1(6),2-diene-1,2-dicarboxylate + NAD+ (R03630, EC 1.14.12.7). Catalysed by phthalate 4,5-dioxygenase: CWB41_10140.
  4,5-Dihydroxyphthalate <=> 3,4-Dihydroxybenzoate. 4,5-Dihydroxyphthalate <=> 3,4-Dihydroxybenzoate + CO2 (R01635, EC 4.1.1.55). Catalysed by 4,5-dihydroxyphthalate decarboxylase: CWB41_10080.
  L-Arogenate <=> L-Phenylalanine. L-Arogenate <=> L-Phenylalanine + H2O + CO2 (R00691, EC 4.2.1.51). Catalysed by prephenate dehydratase: CWB41_00185.
  L-Ornithine <=> Putrescine. L-Ornithine <=> Putrescine + CO2 (R00670, EC 4.1.1.17). Catalysed by ornithine decarboxylase: CWB41_02365.
  Methanol <=> Formaldehyde. Methanol + 2 Ferricytochrome cL <=> Formaldehyde + 2 Ferrocytochrome cL + 2 H+ (R01146, EC 1.1.2.10, 1.1.2.7). Catalysed by methanol dehydrogenase (cytochrome c) subunit 1: CWB41_12365; methanol dehydrogenase (cytochrome c) subunit 2: CWB41_12380; lanthanide-dependent methanol dehydrogenase: CWB41_02560, CWB41_08010, CWB41_10035, CWB41_12120.
  D-Glucose 1-phosphate <=> D-Glucose 6-phosphate (R08639, EC 5.4.2.2). Catalysed by phosphomannomutase / phosphoglucomutase: CWB41_01170.
  Hexadecanoic acid <=> Palmitoyl-CoA. ATP + Hexadecanoic acid + CoA <=> AMP + Palmitoyl-CoA + Diphosphate (R01280, EC 6.2.1.3). Catalysed by long-chain-fatty-acid---CoA ligase: CWB41_01325.
